One subsystem of Lu2019 - Genome scale metabolic model for Saccharomyces cerevisiae - yeastGEM8.5.0 (BioModels BIOMD0000001063), a genome-scale metabolic model of Saccharomyces cerevisiae: 23 reactions and 30 genes.
The model assigns no subsystems; reactions are grouped by the KEGG pathway of their KEGG reaction, so a group may be only a fragment of its pathway.

- acetate + ATP + CoA -> acetyl-CoA + AMP + diphosphate in the nucleus. acetyl-CoA synthetase nuclear (EC 6.2.1.1), encoded by ACS2. PMID 16857587. KEGG R00235; MetaNetX MNXR95413.
- acetaldehyde + H+ + NADH -> ethanol + NAD in the mitochondrion. mitochondrial alcohol dehydrogenase (EC 1.1.1.1), encoded by ADH4 or ADH3. PMID 12499363. KEGG R00754; MetaNetX MNXR95725.
- acetaldehyde + H2O + NAD -> acetate + 2 H+ + NADH in the mitochondrion. aldehyde dehydrogenase (acetylaldehyde, NAD) (EC 1.2.1.5), encoded by ALD4. PMID 15256563. KEGG R00710; MetaNetX MNXR95749.
- acetate + ATP + CoA -> acetyl-CoA + AMP + diphosphate in the mitochondrion. acetyl-CoA synthetase (EC 6.2.1.1), encoded by ACS1. KEGG R00235; MetaNetX MNXR95413.
- acetaldehyde + H2O + NADP(+) -> acetate + 2 H+ + NADPH in the mitochondrion. aldehyde dehydrogenase (acetylaldehyde, NADP) (EC 1.2.1.5), encoded by ALD5 or ALD4. PMID 15256563. KEGG R00711; MetaNetX MNXR95750.
- ATP + oxaloacetate -> ADP + CO2 + phosphoenolpyruvate in the cytoplasm. phosphoenolpyruvate carboxykinase (EC 4.1.1.49), encoded by PCK1. KEGG R00341; MetaNetX MNXR103099.
- 2-phospho-D-glyceric acid <-> H2O + phosphoenolpyruvate in the cytoplasm. enolase (EC 4.2.1.11), encoded by ERR2 or ENO1 or ENO2 or ERR3 or ERR1. PMID 7520111. KEGG R00658; MetaNetX MNXR97932.
- ADP + H+ + phosphoenolpyruvate -> ATP + pyruvate in the cytoplasm. pyruvate kinase (EC 2.7.1.40), encoded by CDC19 or PYK2. PMID 6185493. KEGG R00200; MetaNetX MNXR103371.
- dihydroxyacetone phosphate <-> glyceraldehyde 3-phosphate in the cytoplasm. triose-phosphate isomerase (EC 5.3.1.1), encoded by TPI1. PMID 6759603. KEGG R01015; MetaNetX MNXR104918.
- glyceraldehyde 3-phosphate + NAD + phosphate <-> 1,3-bisphospho-D-glycerate + H+ + NADH in the cytoplasm. glyceraldehyde-3-phosphate dehydrogenase (EC 1.2.1.12), encoded by TDH3 or TDH1 or TDH2. PMID 3905788. KEGG R01061; MetaNetX MNXR100040.
- 1,3-bisphospho-D-glycerate <-> 2,3-bisphospho-D-glyceric acid + H+ in the cytoplasm. diphosphoglyceromutase (EC 5.4.2.11), encoded by GPM1. PMID 6313356. KEGG R01662; MetaNetX MNXR107112.
- 1,3-bisphospho-D-glycerate + ADP <-> 3-phosphonato-D-glycerate(3-) + ATP in the cytoplasm. phosphoglycerate kinase (EC 2.7.2.3), encoded by PGK1. PMID 6347186. KEGG R01512; MetaNetX MNXR102538.
- 3-phosphonato-D-glycerate(3-) <-> 2-phospho-D-glyceric acid in the cytoplasm. phosphoglycerate mutase (EC 5.4.2.11), encoded by YOR283W or GPM1. PMID 3033435. KEGG R01518; MetaNetX MNXR102547.
- ATP + beta-D-Glucose -> ADP + H+ + beta-D-Glucose 6-phosphate in the cytoplasm. ATP:beta-D-glucose 6-phosphotransferase (EC 2.7.1.1), encoded by NGK1. KEGG R01600; MetaNetX MNXR107081. added after new annotation (PR #142)
- alpha-D-Glucose 6-phosphate <-> beta-D-Glucose 6-phosphate in the cytoplasm. alpha-D-Glucose 6-phosphate ketol-isomerase (EC 5.1.3.15), encoded by YMR099C. KEGG R02739; MetaNetX MNXR99911. added after new annotation (PR #142)
- ATP + alpha-D-Glucose -> ADP + H+ + alpha-D-Glucose 6-phosphate in the cytoplasm. ATP:alpha-D-glucose 6-phosphotransferase (EC 2.7.1.1), encoded by NGK1. KEGG R01786; MetaNetX MNXR100284. added after new annotation (PR #142)
- H+ + NADH + propanal -> NAD + propanol in the cytoplasm. aldehyde dehydrogenase (1-propanol, NAD) (EC 1.1.1.-, 1.1.1.1, 1.1.1.284), encoded by ADH5 or SFA1 or ADH1. KEGG R00754. added for FA ester pathways (PR #190)
- H+ + NADH + methional -> NAD + methionol in the cytoplasm. aldehyde dehydrogenase (methionol, NAD) (EC 1.1.1.-, 1.1.1.1, 1.1.1.284), encoded by ADH5 or SFA1 or ADH1. KEGG R00754. added for FA ester pathways (PR #190)
- acetate + ATP + CoA -> acetyl-CoA + AMP + diphosphate in the cytoplasm. acetyl-CoA synthetase (EC 6.2.1.1), encoded by ACS1 or ACS2. PMID 8910545. KEGG R00235; MetaNetX MNXR95413.
- ethanol + NAD -> acetaldehyde + H+ + NADH in the cytoplasm. alcohol dehydrogenase (ethanol to acetaldehyde) (EC 1.1.1.1), encoded by ADH2. PMID 12702265. KEGG R00754; MetaNetX MNXR95725.
- acetaldehyde + H2O + NADP(+) -> acetate + 2 H+ + NADPH in the cytoplasm. aldehyde dehydrogenase (acetaldehyde, NADP) (EC 1.2.1.4), encoded by ALD6. PMID 15256563. KEGG R00711; MetaNetX MNXR95750.
- acetaldehyde + H+ + NADH -> ethanol + NAD in the cytoplasm. alcohol dehydrogenase, (acetaldehyde to ethanol) (EC 1.1.1.1), encoded by ADH5 or ADH1. PMID 12499363. KEGG R00754; MetaNetX MNXR95725.
- acetaldehyde + H2O + NAD -> acetate + 2 H+ + NADH in the cytoplasm. acetaldehyde dehydrogenase (EC 1.2.1.3), encoded by HFD1 or ALD2 or ALD5 or ALD4. KEGG R00710; MetaNetX MNXR95749. MetaNetX ID curated (PR #220) | KEGG ID curated (PR #220) | model.S(601,851) curated (PR #222)

Genes: ACS1, ACS2, ADH2, ADH4, ADH3, ALD6, ALD4, ALD5, GPM1, ERR2, ENO1, ENO2, ERR3, ERR1, TDH3, TDH1, TDH2, PCK1, PGK1, YOR283W, CDC19, PYK2, TPI1, ADH5, ADH1, HFD1, ALD2, NGK1, YMR099C, SFA1

Subsystem: Glycolysis / Gluconeogenesis